KBase model GCF_000014045.1: Glycerolipid metabolism
Organism: Roseobacter denitrificans OCh 114
5 reactions and 10 genes.
The model file names no subsystems; reactions are grouped by the subsystem or pathway that their identifiers have in BiGG, VMH, KEGG or MetaCyc, so a group may be only a fragment of its pathway.

1. glycerol:NAD+ 2-oxidoreductase (rxn00762_c0), EC 1.1.1.6
   NAD + Glycerol <=> NADH + H+ + Glycerone  (cytosol)
   Genes: RD1_RS16630

2. ATP:glycerone phosphotransferase (rxn00744_c0), EC 2.7.1.29
   ATP + Glycerone <=> ADP + H+ + Glycerone-phosphate  (cytosol)
   Genes: RD1_RS17805 and RD1_RS16995

3. ATP:glycerol 3-phosphotransferase (rxn00615_c0), EC 2.7.1.30
   ATP + Glycerol <=> ADP + H+ + Glycerol-3-phosphate  (cytosol)
   Genes: RD1_RS13275

4. Glycerol:NAD+ oxidoreductase (rxn00763_c0), EC 1.1.1.-, 1.1.1.1, 1.1.1.21
   NAD + Glycerol <=> NADH + H+ + D-Glyceraldehyde  (cytosol)
   Genes: RD1_RS13270 and RD1_RS18025 and RD1_RS10020

5. D-Glyceraldehyde:NAD+ oxidoreductase (rxn01286_c0), EC 1.2.1.3
   H2O + NAD + D-Glyceraldehyde => NADH + 2 H+ + Glycerate  (cytosol)
   Genes: RD1_RS13440 and RD1_RS10025 and RD1_RS03040

Genes: RD1_RS16630, RD1_RS13275, RD1_RS13270, RD1_RS18025, RD1_RS10020, RD1_RS17805, RD1_RS16995, RD1_RS13440, RD1_RS10025, RD1_RS03040